One subsystem of F_prausnitzii_A2165 (cumbof/muODE), a genome-scale metabolic model of an organism or community that the file does not name: 40 reactions and 11 genes.

1. 2-phospho-D-glycerate hydro-lyase (phosphoenolpyruvate-forming), EC 4.2.1.11
   2-Phospho-D-glycerate ⇌ H2O + Phosphoenolpyruvate  (cytosol)
   Genes: CP022479_1_2440
   KEGG R00658; MetaNetX MNXR97932

2. ATP:pyruvate 2-O-phosphotransferase, EC 2.7.1.40
   H+ + ADP + Phosphoenolpyruvate → Pyruvate + ATP  (cytosol)
   Genes: CP022479_1_2534
   KEGG R00200; MetaNetX MNXR103371

3. GTP:pyruvate 2-O-phosphotransferase, EC 2.7.1.40
   H+ + Phosphoenolpyruvate + GDP → Pyruvate + GTP  (cytosol)
   Genes: CP022479_1_2534
   KEGG R00430; MetaNetX MNXR100460

4. CTP:pyruvate 2-O-phosphotransferase, EC 2.7.1.40
   H+ + Phosphoenolpyruvate + CDP → Pyruvate + CTP  (cytosol)
   Genes: CP022479_1_2534
   KEGG R00572; MetaNetX MNXR103373

5. CTP:D-fructose-6-phosphate 1-phosphotransferase, EC 2.7.1.11
   CTP + D-fructose-6-phosphate → H+ + CDP + D-fructose-1,6-bisphosphate  (cytosol)
   Genes: CP022479_1_1138 or CP022479_1_225
   KEGG R00767; MetaNetX MNXR106674

6. D-fructose-1,6-bisphosphate D-glyceraldehyde-3-phosphate-lyase (glycerone-phosphate-forming), EC 4.1.2.13
   D-fructose-1,6-bisphosphate ⇌ Glycerone-phosphate + Glyceraldehyde3-phosphate  (cytosol)
   Genes: CP022479_1_2121
   KEGG R01068; MetaNetX MNXR99459

7. D-glyceraldehyde-3-phosphate aldose-ketose-isomerase, EC 5.3.1.1
   Glyceraldehyde3-phosphate ⇌ Glycerone-phosphate  (cytosol)
   Genes: CP022479_1_2531
   KEGG R01015; MetaNetX MNXR104918

8. Sedoheptulose 1,7-bisphosphate D-glyceraldehyde-3-phosphate-lyase, EC 4.1.2.13
   Sedoheptulose 1,7-bisphosphate ⇌ Glycerone-phosphate + D-Erythrose4-phosphate  (cytosol)
   Genes: CP022479_1_2121
   KEGG R01829; MetaNetX MNXR99461

9. D-Fructose 1-phosphate D-glyceraldehyde-3-phosphate-lyase, EC 4.1.2.13
   D-fructose-1-phosphate ⇌ Glycerone-phosphate + D-Glyceraldehyde  (cytosol)
   Genes: CP022479_1_2121
   KEGG R02568; MetaNetX MNXR99460

10. beta-D-fructose-1,6-bisphosphate D-glyceraldehyde-3-phosphate-lyase (glycerone-phosphate-forming), EC 4.1.2.13
   1,6-di-O-phosphonato-beta-D-fructofuranose ⇌ Glycerone-phosphate + Glyceraldehyde3-phosphate  (cytosol)
   Genes: CP022479_1_2121

11. D-Glyceraldehyde-3-phosphate:NAD+ oxidoreductase(phosphorylating), EC 1.2.1.12
   Phosphate + NAD + Glyceraldehyde3-phosphate ⇌ H+ + NADH + 1,3-Bisphospho-D-glycerate  (cytosol)
   Genes: CP022479_1_2510
   KEGG R01061; MetaNetX MNXR100040

12. ATP:3-phospho-D-glycerate 1-phosphotransferase, EC 2.7.2.3
   ATP + 3-Phosphoglycerate ⇌ ADP + 1,3-Bisphospho-D-glycerate  (cytosol)
   Genes: CP022479_1_2530
   KEGG R01512; MetaNetX MNXR102538

13. 3-phospho-D-glycerate 1,2-phosphomutase, EC 5.4.2.11
   H+ + 1,3-Bisphospho-D-glycerate → DPG  (cytosol)
   KEGG R01662; MetaNetX MNXR107112

14. 2,3-bisphospho-D-glycerate 2-phosphohydrolase, EC 5.4.2.11
   H2O + DPG → Phosphate + 2 H+ + 3-Phosphoglycerate  (cytosol)

15. 2-Phospho-D-glycerate 2,3-phosphomutase, EC 5.4.2.12
   2-Phospho-D-glycerate ⇌ 3-Phosphoglycerate  (cytosol)
   Genes: CP022479_1_2532
   KEGG R01518; MetaNetX MNXR102547

16. CTP:Sedoheptulose 7-phosphate 1-phosphotransferase, EC 2.7.1.11
   CTP + Sedoheptulose7-phosphate → H+ + CDP + Sedoheptulose 1,7-bisphosphate  (cytosol)
   Genes: CP022479_1_1138 or CP022479_1_225

17. CTP:D-Tagatose 6-phosphate 1-phosphotransferase, EC 2.7.1.11
   CTP + D-Tagatose 6-phosphate → H+ + CDP + D-Tagatose 1,6-biphosphate  (cytosol)
   Genes: CP022479_1_1138 or CP022479_1_225
   KEGG R03237; MetaNetX MNXR108039

18. CTP:D-fructose-6-phosphate 1-phosphotransferase, EC 2.7.1.11
   CTP + 6-O-phosphonato-beta-D-fructofuranose → H+ + CDP + 1,6-di-O-phosphonato-beta-D-fructofuranose  (cytosol)
   Genes: CP022479_1_1138 or CP022479_1_225

19. UTP:pyruvate 2-O-phosphotransferase, EC 2.7.1.40
   H+ + UDP + Phosphoenolpyruvate → Pyruvate + UTP  (cytosol)
   Genes: CP022479_1_2534
   KEGG R00659; MetaNetX MNXR103372

20. UTP:D-fructose-6-phosphate 1-phosphotransferase, EC 2.7.1.11
   UTP + D-fructose-6-phosphate → H+ + UDP + D-fructose-1,6-bisphosphate  (cytosol)
   Genes: CP022479_1_1138 or CP022479_1_225
   KEGG R00769; MetaNetX MNXR106676

21. UTP:Sedoheptulose 7-phosphate 1-phosphotransferase, EC 2.7.1.11
   UTP + Sedoheptulose7-phosphate → H+ + UDP + Sedoheptulose 1,7-bisphosphate  (cytosol)
   Genes: CP022479_1_1138 or CP022479_1_225

22. UTP:D-Tagatose 6-phosphate 1-phosphotransferase, EC 2.7.1.11
   UTP + D-Tagatose 6-phosphate → H+ + UDP + D-Tagatose 1,6-biphosphate  (cytosol)
   Genes: CP022479_1_1138 or CP022479_1_225
   KEGG R03238; MetaNetX MNXR108040

23. UTP:D-fructose-6-phosphate 1-phosphotransferase, EC 2.7.1.11
   UTP + 6-O-phosphonato-beta-D-fructofuranose → H+ + UDP + 1,6-di-O-phosphonato-beta-D-fructofuranose  (cytosol)
   Genes: CP022479_1_1138 or CP022479_1_225

24. ITP:pyruvate 2-O-phosphotransferase, EC 2.7.1.40
   H+ + Phosphoenolpyruvate + IDP → Pyruvate + ITP  (cytosol)
   Genes: CP022479_1_2534
   KEGG R00724; MetaNetX MNXR103374

25. ITP:D-fructose-6-phosphate 1-phosphotransferase, EC 2.7.1.11
   ITP + D-fructose-6-phosphate → H+ + IDP + D-fructose-1,6-bisphosphate  (cytosol)
   Genes: CP022479_1_1138 or CP022479_1_225
   KEGG R00770; MetaNetX MNXR106677

26. ITP:Sedoheptulose 7-phosphate 1-phosphotransferase, EC 2.7.1.11
   ITP + Sedoheptulose7-phosphate → H+ + IDP + Sedoheptulose 1,7-bisphosphate  (cytosol)
   Genes: CP022479_1_1138 or CP022479_1_225

27. ITP:D-Tagatose 6-phosphate 1-phosphotransferase, EC 2.7.1.11
   ITP + D-Tagatose 6-phosphate → H+ + IDP + D-Tagatose 1,6-biphosphate  (cytosol)
   Genes: CP022479_1_1138 or CP022479_1_225
   KEGG R03239; MetaNetX MNXR108041

28. ITP:D-fructose-6-phosphate 1-phosphotransferase, EC 2.7.1.11
   ITP + 6-O-phosphonato-beta-D-fructofuranose → H+ + IDP + 1,6-di-O-phosphonato-beta-D-fructofuranose  (cytosol)
   Genes: CP022479_1_1138 or CP022479_1_225

29. dATP:pyruvate 2-O-phosphotransferase, EC 2.7.1.40
   H+ + Phosphoenolpyruvate + dADP → Pyruvate + dATP  (cytosol)
   Genes: CP022479_1_2534
   KEGG R01138; MetaNetX MNXR97145

30. dGTP:pyruvate 2-O-phosphotransferase, EC 2.7.1.40
   H+ + Phosphoenolpyruvate + dGDP → Pyruvate + dGTP  (cytosol)
   Genes: CP022479_1_2534
   KEGG R01858; MetaNetX MNXR95613

31. NTP:pyruvate O2-phosphotransferase, EC 2.7.1.40
   H+ + Phosphoenolpyruvate + NDP → Pyruvate + NTP  (cytosol)
   Genes: CP022479_1_2534
   KEGG R02320; MetaNetX MNXR107441

32. D-glucose-6-phosphate aldose-ketose-isomerase, EC 5.3.1.9
   D-glucose-6-phosphate ⇌ D-fructose-6-phosphate  (cytosol)
   Genes: CP022479_1_2426 or CP022479_1_963
   KEGG R00771; MetaNetX MNXR106678

33. ATP:D-fructose-6-phosphate 1-phosphotransferase, EC 2.7.1.11
   ATP + D-fructose-6-phosphate → H+ + ADP + D-fructose-1,6-bisphosphate  (cytosol)
   Genes: CP022479_1_1138 or CP022479_1_225
   KEGG R00756; MetaNetX MNXR106666

34. beta-D-Glucose 6-phosphate ketol-isomerase, EC 5.3.1.9
   beta-D-Glucose 6-phosphate ⇌ D-fructose-6-phosphate  (cytosol)
   Genes: CP022479_1_2426 or CP022479_1_963

35. ATP:Sedoheptulose 7-phosphate 1-phosphotransferase, EC 2.7.1.11
   ATP + Sedoheptulose7-phosphate → H+ + ADP + Sedoheptulose 1,7-bisphosphate  (cytosol)
   Genes: CP022479_1_1138 or CP022479_1_225
   KEGG R01843; MetaNetX MNXR102510

36. alpha-D-Glucose 6-phosphate ketol-isomerase, EC 5.3.1.9
   D-glucose-6-phosphate ⇌ beta-D-Glucose 6-phosphate  (cytosol)
   Genes: CP022479_1_2426 or CP022479_1_963

37. ATP:D-tagatose-6-phosphate 1-phosphotransferase, EC 2.7.1.11
   ATP + D-Tagatose 6-phosphate → H+ + ADP + D-Tagatose 1,6-biphosphate  (cytosol)
   Genes: CP022479_1_1138 or CP022479_1_225
   KEGG R03236; MetaNetX MNXR102509

38. 3-Phospho-D-erythronate hydro-lyase, EC 4.2.1.11
   3-Phospho-D-erythronate ⇌ H2O + Phosphoenol-4-deoxy-3-tetrulosonate  (cytosol)
   Genes: CP022479_1_2440
   KEGG R04206; MetaNetX MNXR108733

39. alpha-D-Glucose 6-phosphate ketol-isomerase, EC 5.3.1.9
   6-O-phosphonato-alpha-D-glucopyranose ⇌ 6-O-phosphonato-beta-D-fructofuranose  (cytosol)
   Genes: CP022479_1_2426 or CP022479_1_963

40. ATP:D-fructose-6-phosphate 1-phosphotransferase, EC 2.7.1.11
   ATP + 6-O-phosphonato-beta-D-fructofuranose → H+ + ADP + 1,6-di-O-phosphonato-beta-D-fructofuranose  (cytosol)
   Genes: CP022479_1_1138 or CP022479_1_225

Genes: CP022479_1_2534, CP022479_1_2440, CP022479_1_1138, CP022479_1_225, CP022479_1_2426, CP022479_1_963, CP022479_1_2531, CP022479_1_2510, CP022479_1_2121, CP022479_1_2530, CP022479_1_2532

Subsystem: glycolysis III (from glucose)